Riboflavin metabolism in an organism or community that the file does not name
Subsystem of GFM_TBepimetabat3256_SEED_model (celawson87/reverseEcology), a genome-scale metabolic model of an organism or community that the file does not name. It holds 8 reactions and 5 genes.
The model file names no subsystems; reactions are grouped by the subsystem or pathway that their identifiers have in BiGG, VMH, KEGG or MetaCyc, so a group may be only a fragment of its pathway.

- 5-Amino-6--5-phosphoribitylaminouracil + NADP <=> H+ + 5-Amino-6--5-phosphoribosylaminouracil + NADPH in the cytosol_0. 5-amino-6-(5-phosphoribitylamino)uracil:NADP+ 1'-oxidoreductase (EC 1.1.1.193), encoded by kb|g.236059.CDS.695.
- 3 H2O + GTP => 2,5-Diamino-6-(5'-phosphoribosylamino)-4-pyrimidineone + H+ + PPi + Formate in the cytosol_0. GTP 7,8-8,9-dihydrolase (pyrophosphate-forming) (EC 3.5.4.25), encoded by kb|g.236059.CDS.696.
- 2,5-Diamino-6-(5'-phosphoribosylamino)-4-pyrimidineone + H+ + H2O => 5-Amino-6--5-phosphoribosylaminouracil + NH3 in the cytosol_0. 2,5-Diamino-6-hydroxy-4-(5-phosphoribosylamino)-pyrimidine (EC 3.5.4.26), encoded by kb|g.236059.CDS.695 and kb|g.236059.CDS.695.
- D-Ribulose5-phosphate => H+ + 3-4-dihydroxy-2-butanone4-phosphate + Formate in the cytosol_0. 3,4-Dihydroxy-2-butanone 4-phosphate synthase (EC 4.1.99.12), encoded by kb|g.236059.CDS.696 and kb|g.236059.CDS.696.
- 4--1-D-Ribitylamino-5-aminouracil + 3-4-dihydroxy-2-butanone4-phosphate <=> 6-7-Dimethyl-8--1-D-ribityllumazine + H+ + 2 H2O + Phosphate in the cytosol_0. 6,7-Dimethyl-8-(1-D-ribityl)lumazine:6,7-dimethyl-8-(1-D-ribityl) (EC 2.5.1.9), encoded by kb|g.236059.CDS.697.
- 2 6-7-Dimethyl-8--1-D-ribityllumazine => 4--1-D-Ribitylamino-5-aminouracil + Riboflavin in the cytosol_0. 6,7-Dimethyl-8-(1-D-ribityl)lumazine:6,7-dimethyl-8-(1-D-ribityl) (EC 2.5.1.9), encoded by kb|g.236059.CDS.240.
- ATP + Riboflavin <=> FMN + ADP in the cytosol_0. ATP:riboflavin 5'-phosphotransferase (EC 2.7.1.26), encoded by kb|g.236059.CDS.646 and kb|g.236059.CDS.646.
- ATP + FMN => FAD + PPi in the cytosol_0. ATP:FMN adenylyltransferase (EC 2.7.7.2), encoded by kb|g.236059.CDS.646 and kb|g.236059.CDS.646.

Genes: kb|g.236059.CDS.240, kb|g.236059.CDS.695, kb|g.236059.CDS.646, kb|g.236059.CDS.696, kb|g.236059.CDS.697